Exchange/demand reaction in Blautia gnavus ERR171257
Subsystem of AGORA2 Blautia gnavus ERR171257, a genome-scale metabolic model of Blautia gnavus ERR171257, version 2.01. It holds 155 reactions and 116 genes.

1. Demand for ATP, Cytosolic (DM_atp_c_)
   ATP + H2O -> ADP + H+ + phosphate  (cytosol)

2. DNA replication (dreplication)
   -> DNA replication  (cytosol)
   Genes: ERR171257.contigs.RAST.CDS.2312 and ERR171257.contigs.RAST.CDS.1126 and ERR171257.contigs.RAST.CDS.453 and (ERR171257.contigs.RAST.CDS.2902 or ERR171257.contigs.RAST.CDS.1122) and unknown gene and (ERR171257.contigs.RAST.CDS.2903 or ERR171257.contigs.RAST.CDS.1121) and ERR171257.contigs.RAST.CDS.844 and unknown gene and ERR171257.contigs.RAST.CDS.1125 and ERR171257.contigs.RAST.CDS.1543 and ERR171257.contigs.RAST.CDS.1958 and ERR171257.contigs.RAST.CDS.617 and ERR171257.contigs.RAST.CDS.1586 and (ERR171257.contigs.RAST.CDS.2484 or ERR171257.contigs.RAST.CDS.1937 or ERR171257.contigs.RAST.CDS.991) and ERR171257.contigs.RAST.CDS.1587 and ERR171257.contigs.RAST.CDS.858 and unknown gene and (ERR171257.contigs.RAST.CDS.1572 or ERR171257.contigs.RAST.CDS.1685 or ERR171257.contigs.RAST.CDS.2568) and (ERR171257.contigs.RAST.CDS.30 or ERR171257.contigs.RAST.CDS.228 or ERR171257.contigs.RAST.CDS.105 or ERR171257.contigs.RAST.CDS.249 or ERR171257.contigs.RAST.CDS.330 or ERR171257.contigs.RAST.CDS.1085 or ERR171257.contigs.RAST.CDS.931) and ERR171257.contigs.RAST.CDS.2420 and (ERR171257.contigs.RAST.CDS.1580 or ERR171257.contigs.RAST.CDS.668 or ERR171257.contigs.RAST.CDS.569) and unknown gene and (ERR171257.contigs.RAST.CDS.2670 or ERR171257.contigs.RAST.CDS.438)

3. Protein biosynthesis (pbiosynthesis)
   -> Protein biosynthesis  (cytosol)
   Genes: ERR171257.contigs.RAST.CDS.1414 and ERR171257.contigs.RAST.CDS.1447 and ERR171257.contigs.RAST.CDS.1425 and ERR171257.contigs.RAST.CDS.1405 and ERR171257.contigs.RAST.CDS.1129 and ERR171257.contigs.RAST.CDS.935 and ERR171257.contigs.RAST.CDS.3032 and ERR171257.contigs.RAST.CDS.1411 and ERR171257.contigs.RAST.CDS.2562 and ERR171257.contigs.RAST.CDS.1141 and ERR171257.contigs.RAST.CDS.1398 and ERR171257.contigs.RAST.CDS.422 and ERR171257.contigs.RAST.CDS.2098 and ERR171257.contigs.RAST.CDS.1407 and ERR171257.contigs.RAST.CDS.2161 and ERR171257.contigs.RAST.CDS.1397 and ERR171257.contigs.RAST.CDS.2899 and ERR171257.contigs.RAST.CDS.2097 and ERR171257.contigs.RAST.CDS.864 and ERR171257.contigs.RAST.CDS.1412 and ERR171257.contigs.RAST.CDS.1945 and ERR171257.contigs.RAST.CDS.1985 and ERR171257.contigs.RAST.CDS.1424 and ERR171257.contigs.RAST.CDS.1417 and ERR171257.contigs.RAST.CDS.1984 and unknown gene and ERR171257.contigs.RAST.CDS.1986 and ERR171257.contigs.RAST.CDS.2921 and ERR171257.contigs.RAST.CDS.932 and ERR171257.contigs.RAST.CDS.1422 and unknown gene and ERR171257.contigs.RAST.CDS.1416 and ERR171257.contigs.RAST.CDS.2229 and ERR171257.contigs.RAST.CDS.1409 and ERR171257.contigs.RAST.CDS.2563 and ERR171257.contigs.RAST.CDS.2521 and unknown gene and ERR171257.contigs.RAST.CDS.588 and ERR171257.contigs.RAST.CDS.2228 and ERR171257.contigs.RAST.CDS.1404 and ERR171257.contigs.RAST.CDS.2468 and ERR171257.contigs.RAST.CDS.852 and ERR171257.contigs.RAST.CDS.1423 and ERR171257.contigs.RAST.CDS.418 and ERR171257.contigs.RAST.CDS.1413 and ERR171257.contigs.RAST.CDS.2794 and ERR171257.contigs.RAST.CDS.1401 and ERR171257.contigs.RAST.CDS.871 and ERR171257.contigs.RAST.CDS.2321 and ERR171257.contigs.RAST.CDS.1406 and ERR171257.contigs.RAST.CDS.2666 and ERR171257.contigs.RAST.CDS.1410 and ERR171257.contigs.RAST.CDS.1751 and ERR171257.contigs.RAST.CDS.497 and ERR171257.contigs.RAST.CDS.1408 and unknown gene and ERR171257.contigs.RAST.CDS.2325 and ERR171257.contigs.RAST.CDS.602 and ERR171257.contigs.RAST.CDS.1427 and ERR171257.contigs.RAST.CDS.1403 and ERR171257.contigs.RAST.CDS.3031 and ERR171257.contigs.RAST.CDS.930 and ERR171257.contigs.RAST.CDS.1415 and ERR171257.contigs.RAST.CDS.669 and unknown gene and ERR171257.contigs.RAST.CDS.498 and unknown gene and ERR171257.contigs.RAST.CDS.1636 and ERR171257.contigs.RAST.CDS.2792 and ERR171257.contigs.RAST.CDS.1990 and ERR171257.contigs.RAST.CDS.1399 and ERR171257.contigs.RAST.CDS.2547 and ERR171257.contigs.RAST.CDS.1402 and ERR171257.contigs.RAST.CDS.1944 and ERR171257.contigs.RAST.CDS.1400 and ERR171257.contigs.RAST.CDS.2160 and ERR171257.contigs.RAST.CDS.2310

4. RNA transcription (rtranscription)
   -> RNA transcription  (cytosol)
   Genes: ERR171257.contigs.RAST.CDS.945 and unknown gene and ERR171257.contigs.RAST.CDS.1983 and ERR171257.contigs.RAST.CDS.1130 and ERR171257.contigs.RAST.CDS.2905 and ERR171257.contigs.RAST.CDS.861 and ERR171257.contigs.RAST.CDS.2322 and ERR171257.contigs.RAST.CDS.1426 and unknown gene and ERR171257.contigs.RAST.CDS.2669 and ERR171257.contigs.RAST.CDS.1982 and (ERR171257.contigs.RAST.CDS.1081 or ERR171257.contigs.RAST.CDS.2569) and unknown gene

Boundary reactions, cytosol, leaves the system: 4-Hydroxy-benzyl alcohol; 5-deoxyribose; 5-Methylthio-D-ribose; Hydroquinone; Biotin.

Boundary reactions, cytosol, both ways: 4,5-dihydroxy-2,3-pentanedione; Produced biomass; Peptidoglycan polymer (n-1 subunits).

Boundary reactions, extracellular space, both ways: meso-2,6-Diaminoheptanedioate; 4-Aminobenzoate; protein-linked serine or threonine residue (O-glycosylation site); T antigen (core 1); Tn antigen; Acetate; Acetaldehyde; N-acetyl-D-galactosamine; N-acetyl-D-glucosamine; N-acetylneuraminate; Adenine; Adenosylcobalamin; L-alanine; L-alanyl-L-aspartate; L-alanyl-L-glutamine; L-alanyl-L-glutamate; L-alanylglycine; L-alanyl-L-histidine; L-alanyl-L-leucine; L-alanyl-L-threonine; L-arabinose; Arabinotriose; Arbutin; L-arginine; L-asparagine; L-aspartate; Biotin; calcium(2+); Cob(I)alamin; Cob(II)alamin; Cadmium; cellobiose; L-cysteinylglycine; Chloride; Carbon dioxide; Co2+; Core 2; Core 3; Core 4; Core 5; Core 6; Core 7; Core 8; chromate; Cu2+; L-cysteine; Dextrin; 2-deoxy-D-ribose; disialyl-T antigen; Ethanol; F1alpha; Fe2+; Fe3+; Ferrichrome; Folate; Formate; D-Fructose; Fumarate; D-Galactose; galactitol; D-Glucosamine; D-glucose; L-glutamine; L-glutamate; Glycine; Glycyl-L-asparagine; Glycyl-L-aspartate; Glycerol 3-phosphate; Gly-Cys; Glycyl-L-glutamine; Glycyl-L-glutamate; Glycylleucine; Glycyl-L-methionine; Glycylphenylalanine; Glycylproline; Glycyl-L-tyrosine; GlcNAc-alpha-1,4-Core 1; GlcNAc-alpha-1,4-Core 2; Guanine; proton; Hydrogen; Water; Hydrogen sulfide; Hg2+; L-histidine; Hypoxanthine; L-isoleucine; potassium; D-lactate; L-lactate; L-leucine; L-lysine; Maltose; Maltohexaose; maltotriose; D-Mannose; mannotriose (beta-1,4); Melibiose; D-Methionine; L-methionine; L-methionyl-L-alanine; L-methionine-R-sulfoxide; L-Methionine Sulfoxide; magnesium; Mn2+; D-Mannitol; Menaquinone 7; Sodium; Nicotinate; Ammonium; NMN; O2; Lead; Protoheme; hydrogenphosphate; (R)-Pantothenate; Diphosphate; L-proline; Putrescine; Pyridoxamine; Pyridoxine; Raffinose; D-ribose; Riboflavin; sialyl-T antigen; sialyl-Tn antigen; Salicin; D-glucitol; L-serine; sulfate; Spermidine; Stachyose; Succinate; Sucrose; Thiamin; L-threonine; Trehalose; uracil; Urea; L-valine; Xanthine; aldehydo-D-xylose; Zinc.